Purine metabolism in Thomasclavelia spiroformis
Subsystem of 29348.0 (lanl/friendlyNets), a genome-scale metabolic model of Thomasclavelia spiroformis. It holds 49 reactions and 35 genes.
The model file names no subsystems; reactions are grouped by the subsystem or pathway that their identifiers have in BiGG, VMH, KEGG or MetaCyc, so a group may be only a fragment of its pathway.

1. inosine:phosphate alpha-D-ribosyltransferase (rxn01358_c0), EC 2.4.2.1, 2.4.2.15
   Phosphate + Inosine <-> Ribose 1-phosphate + HYXN  (cytosol)
   Genes: WP_117605458.1

2. IMP:diphosphate phospho-D-ribosyltransferase (rxn00836_c0), EC 2.4.2.8
   PRPP + HYXN -> PPi + H+ + IMP  (cytosol)
   Genes: WP_004610701.1

3. IMP:L-aspartate ligase (GDP-forming) (rxn00838_c0), EC 6.3.4.4
   GTP + L-Aspartate + IMP -> Phosphate + GDP + 2 H+ + Adenylosuccinate  (cytosol)
   Genes: WP_039904603.1

4. N6-(1,2-dicarboxyethyl)AMP AMP-lyase (fumarate-forming) (rxn00800_c0), EC 4.3.2.2
   Adenylosuccinate <-> AMP + Fumarate  (cytosol)
   Genes: WP_117605300.1 or WP_117605300.1

5. 1-(5'-Phosphoribosyl)-5-amino-4-(N-succinocarboxamide)-imidazole AMP-lyase (rxn03136_c0), EC 4.3.2.2
   SAICAR <-> H+ + Fumarate + AICAR  (cytosol)
   Genes: WP_117605300.1

6. 1-(5'-Phosphoribosyl)-5-amino-4-imidazolecarboxamide:pyrophosphate phosphoribosyltransferase (rxn03039_c0), EC 2.4.2.7
   AICAR + PPi + H+ <-> 5-Amino-4-imidazolecarboxyamide + PRPP  (cytosol)
   Genes: WP_117604565.1

7. AMP:diphosphate phospho-D-ribosyltransferase (rxn00139_c0), EC 2.4.2.7, 2.4.2.8
   PRPP + Adenine -> PPi + AMP + H+  (cytosol)
   Genes: WP_117604565.1

8. 5-phosphoribosylamine:diphosphate phospho-alpha-D-ribosyltransferase (glutamate-amidating) (rxn00790_c0), EC 2.4.2.14
   H2O + L-Glutamine + PRPP -> 5-Phosphoribosylamine + PPi + L-Glutamate + H+  (cytosol)
   Genes: WP_117605146.1 or WP_117605457.1

9. 5-Phospho-D-ribosylamine:glycine ligase (ADP-forming) (rxn02895_c0), EC 6.3.4.13
   ATP + Glycine + 5-Phosphoribosylamine -> ADP + Phosphate + H+ + GAR  (cytosol)
   Genes: WP_004609686.1

10. 10-Formyltetrahydrofolate:5'-phosphoribosylglycinamide formyltransferase (rxn03004_c0), EC 2.1.2.2
   10-Formyltetrahydrofolate + GAR <-> H+ + Tetrahydrofolate + N-Formyl-GAR  (cytosol)
   Genes: WP_117605297.1

11. 10-Formyltetrahydrofolate:5'-phosphoribosyl-5-amino-4-imidazolecarboxamide formyltransferase (rxn03137_c0), EC 2.1.2.3
   10-Formyltetrahydrofolate + AICAR <-> Tetrahydrofolate + FAICAR  (cytosol)
   Genes: WP_117605298.1

12. IMP 1,2-hydrolase (decyclizing) (rxn00832_c0), EC 2.1.2.3, 3.5.4.10
   H2O + IMP <-> FAICAR  (cytosol)
   Genes: WP_117605298.1

13. 5'-Phosphoribosylformylglycinamide:L-glutamine amido-ligase (ADP-forming) (rxn03084_c0), EC 6.3.5.3
   H2O + ATP + L-Glutamine + N-Formyl-GAR -> ADP + Phosphate + L-Glutamate + H+ + 5'-Phosphoribosylformylglycinamidine  (cytosol)
   Genes: WP_117605299.1 and WP_117605299.1

14. 2-(Formamido)-N1-(5-phosphoribosyl)acetamidine cyclo-ligase (ADP-forming) (rxn02937_c0), EC 6.3.3.1
   5'-Phosphoribosylformylglycinamidine + ATP -> AIR + ADP + Phosphate + H+  (cytosol)
   Genes: WP_117605296.1

15. GMP:diphosphate 5-phospho-alpha-D-ribosyltransferase (rxn00915_c0), EC 2.4.2.22, 2.4.2.7, 2.4.2.8
   PRPP + Guanine -> PPi + H+ + GMP  (cytosol)
   Genes: WP_004610701.1

16. ATP:GMP phosphotransferase (rxn00239_c0), EC 2.7.4.8
   ATP + H+ + GMP <-> ADP + GDP  (cytosol)
   Genes: WP_004608996.1

17. XMP:pyrophosphate phosphoribosyltransferase (rxn01544_c0), EC 2.4.2.22, 2.4.2.8
   PRPP + XAN -> PPi + H+ + XMP  (cytosol)
   Genes: WP_004608696.1

18. Xanthosine-5'-phosphate:L-glutamine amido-ligase (AMP-forming) (rxn00917_c0), EC 6.3.5.2
   H2O + ATP + L-Glutamine + XMP -> GMP + PPi + AMP + L-Glutamate + 3 H+  (cytosol)
   Genes: WP_117604468.1 or WP_117604468.1

19. IMP:NAD+ oxidoreductase (rxn00834_c0), EC 1.1.1.205
   H2O + NAD + IMP <-> NADH + H+ + XMP  (cytosol)
   Genes: WP_004609925.1

20. hypoxanthine:NAD+ oxidoreductase (rxn01297_c0), EC 1.17.1.4
   H2O + NAD + HYXN <-> XAN + NADH + H+  (cytosol)
   Genes: WP_117604841.1 or WP_117604842.1

21. xanthine:NAD+ oxidoreductase (rxn01522_c0), EC 1.1.1.204, 1.17.1.4
   H2O + NAD + XAN -> Urate + NADH + H+  (cytosol)
   Genes: WP_117604841.1 and WP_117604842.1

22. Xanthosine:orthophosphate ribosyltransferase (rxn01649_c0), EC 2.4.2.-, 2.4.2.1
   Xanthosine + Phosphate <-> XAN + Ribose 1-phosphate  (cytosol)
   Genes: WP_117605458.1

23. guanosine:phosphate alpha-D-ribosyltransferase (rxn01548_c0), EC 2.4.2.1, 2.4.2.15
   Guanosine + Phosphate <-> Guanine + Ribose 1-phosphate  (cytosol)
   Genes: WP_117605458.1

24. Deoxyguanosine:orthophosphate ribosyltransferase (rxn01446_c0), EC 2.4.2.1, 2.4.2.4
   Phosphate + Deoxyguanosine <-> Guanine + deoxyribose-1-phosphate  (cytosol)
   Genes: WP_117605458.1

25. Deoxyadenosine:orthophosphate ribosyltransferase (rxn01859_c0), EC 2.4.2.1
   Deoxyadenosine + Phosphate <-> Adenine + deoxyribose-1-phosphate  (cytosol)
   Genes: WP_117605458.1

26. Adenosine:phosphate alpha-D-ribosyltransferase (rxn01138_c0), EC 2.4.2.1
   Adenosine + Phosphate <-> Adenine + Ribose 1-phosphate  (cytosol)
   Genes: WP_117605458.1

27. Deoxyinosine:orthophosphate ribosyltransferase (rxn01985_c0), EC 2.4.2.1, 2.4.2.4
   Deoxyinosine + Phosphate <-> HYXN + deoxyribose-1-phosphate  (cytosol)
   Genes: WP_117605458.1

28. XTP pyrophosphohydrolase (rxn01962_c0), EC 3.6.1.-, 3.6.1.19, 3.6.1.66
   XTP + H2O -> XMP + PPi + 2 H+  (cytosol)
   Genes: WP_004609584.1

29. guanosine-3',5'-bis(diphosphate) 3'-diphosphohydrolase (rxn00242_c0), EC 3.1.7.2
   Guanosine 3',5'-bis(diphosphate) + H2O -> GDP + PPi  (cytosol)
   Genes: WP_004608726.1

30. Inosine 5'-triphosphate pyrophosphohydrolase (rxn00514_c0), EC 3.6.1.-, 3.6.1.19, 3.6.1.8
   ITP + H2O -> PPi + 2 H+ + IMP  (cytosol)
   Genes: WP_004609584.1

31. ATP:AMP phosphotransferase (rxn00097_c0), EC 2.7.4.3
   ATP + AMP + H+ <-> 2 ADP  (cytosol)
   Genes: WP_004610092.1

32. 2'-Deoxyguanosine 5'-triphosphate:oxydized-thioredoxin 2'-oxidoreductase (rxn05234_c0), EC 1.17.4.2
   GTP + trdrd -> H2O + dGTP + trdox  (cytosol)
   Genes: WP_004610331.1 or WP_004610718.1 or WP_117604748.1

33. dGTP:pyruvate 2-O-phosphotransferase (rxn01354_c0), EC 2.7.1.40
   dGTP + Pyruvate <-> dGDP + Phosphoenolpyruvate + H+  (cytosol)
   Genes: WP_004609165.1 or WP_117605129.1

34. dATP:pyruvate 2-O-phosphotransferase (rxn00840_c0), EC 2.7.1.40
   Pyruvate + dATP <-> Phosphoenolpyruvate + H+ + dADP  (cytosol)
   Genes: WP_004609165.1 or WP_117605129.1

35. ATP:dAMP phosphotransferase (rxn01127_c0), EC 2.7.4.11, 2.7.4.3
   dAMP + ATP + H+ <-> ADP + dADP  (cytosol)
   Genes: WP_004610092.1

36. ATP:(d)GMP phosphotransferase (rxn01509_c0), EC 2.7.4.12, 2.7.4.8
   dGMP + ATP + H+ <-> ADP + dGDP  (cytosol)
   Genes: WP_004608996.1

37. dGTP triphosphohydrolase (rxn01352_c0), EC 3.1.5.1
   H2O + dGTP <-> Deoxyguanosine + Triphosphate  (cytosol)
   Genes: WP_117605332.1

38. 5-carboxyamino-1-(5-phospho-D-ribosyl)imidazole carboxymutase (rxn05115_c0), EC 5.4.99.18
   5-phosphoribosyl-5-carboxyaminoimidazole <-> 5'-Phosphoribosyl-4-carboxy-5-aminoimidazole  (cytosol)
   Genes: WP_004609681.1

39. 1-(5-Phosphoribosyl)-5-amino-4-carboxyimidazole:L-aspartate ligase (ADP-forming) (rxn03147_c0), EC 6.3.2.6
   5'-Phosphoribosyl-4-carboxy-5-aminoimidazole + ATP + L-Aspartate -> SAICAR + ADP + Phosphate + H+  (cytosol)
   Genes: WP_004609682.1

40. ADPribose ribophosphohydrolase (rxn00775_c0), EC 3.6.1.-, 3.6.1.13, 3.6.1.21
   ADPribose + H2O -> AMP + 2 H+ + ribose-5-phosphate  (cytosol)
   Genes: WP_117605205.1

41. GTP:pyruvate 2-O-phosphotransferase (rxn00304_c0), EC 2.7.1.40
   Pyruvate + GTP -> GDP + Phosphoenolpyruvate + H+  (cytosol)
   Genes: WP_004609165.1 or WP_117605129.1

42. ATP:GTP 3'-diphosphotransferase (rxn00303_c0), EC 2.7.6.5
   ATP + GTP -> Guanosine 5'-triphosphate,3'-diphosphate + AMP + 2 H+  (cytosol)
   Genes: WP_004608726.1 or WP_004610896.1 or WP_117605447.1

43. ATP diphosphate-lyase (cyclizing; 3',5'-cyclic-AMP-forming) (rxn00065_c0), EC 4.6.1.1
   ATP -> cAMP + PPi + H+  (cytosol)
   Genes: WP_117604929.1

44. GTP phosphohydrolase (vesicle-releasing) (rxn00241_c0), EC 3.6.1.15, 3.6.1.5, 3.6.5.1
   H2O + GTP -> Phosphate + GDP + H+  (cytosol)
   Genes: WP_117604945.1

45. 2'-Deoxyguanosine 5'-diphosphate:oxidized-thioredoxin 2'-oxidoreductase (rxn05233_c0), EC 1.17.4.1
   GDP + trdrd -> H2O + dGDP + trdox  (cytosol)
   Genes: WP_087255278.1

46. 2'-Deoxyinosine-5'-triphosphate pyrophosphohydrolase (rxn02518_c0), EC 3.6.1.-, 3.6.1.19
   dITP + H2O -> dIMP + PPi + 2 H+  (cytosol)
   Genes: WP_004609584.1

47. 2'-Deoxyadenosine 5'-triphosphate:oxydized-thioredoxin 2'-oxidoreductase (rxn05232_c0), EC 1.17.4.2
   ATP + trdrd -> H2O + dATP + trdox  (cytosol)
   Genes: WP_004610331.1 or WP_004610718.1 or WP_117604748.1

48. rxn04457 (rxn04457_c0)
   5-Hydroxy-2-oxo-4-ureido-2,5-dihydro-1H-imidazole-5-carboxylate -> (R)-Allantoin + CO2  (cytosol)

49. ATP:GDP phosphotransferase (rxn00237_c0), EC 2.7.4.6
   ATP + GDP -> ADP + GTP  (cytosol)

Genes: WP_004610701.1, WP_117605458.1, WP_117605300.1, WP_117604565.1, WP_117604841.1, WP_117604842.1, WP_004609584.1, WP_004608726.1, WP_004610092.1, WP_004609165.1, WP_117605129.1, WP_117604468.1, WP_004610331.1, WP_004610718.1, WP_117604748.1, WP_117605146.1, WP_117605457.1, WP_039904603.1, WP_117605332.1, WP_004608996.1, WP_004609682.1, WP_004608696.1, WP_117605298.1, WP_004609681.1, WP_117605205.1, WP_004609686.1, WP_004610896.1, WP_117605447.1, WP_117604929.1, WP_117605296.1, WP_004609925.1, WP_117604945.1, WP_117605299.1, WP_087255278.1, WP_117605297.1